AGORA2 Escherichia coli 4 1 47FAA: Folate metabolism
Organism: Escherichia coli 4 1 47FAA
24 reactions and 20 genes.

reaction | equation | compartment | EC | gene rule | PMID
ADCS: 4-amino-4-deoxychorismate synthase | chorismate + L-glutamine → 4-amino-4-deoxychorismate + L-glutamate | cytosol | 2.6.1.85 | 1127356.4.3327_21.peg or 1127356.4.4928_22.peg | -
ADCL: 4-aminobenzoate synthase | 4-amino-4-deoxychorismate → 4-Aminobenzoate + H+ + Pyruvate | cytosol | 4.1.3.38 | 1127356.4.1677.peg | -
DHPS: dihydropteroate synthase | 2-Amino-4-hydroxy-6-hydroxymethyl-7,8-dihydropteridine + 4-Aminobenzoate → Dihydropteroate + H2O | cytosol | 2.5.1.15 | HMPREF0986_02160 | -
DHFS: dihydrofolate synthase | ATP + Dihydropteroate + L-glutamate → ADP + 7,8-Dihydrofolate + H+ + phosphate | cytosol | 6.3.2.12 | 1127356.4.3827_11_19.peg | -
DHFOR2: dihydrofolate reductase | 7,8-Dihydrofolate + NADP+ ⇌ Folate + NADPH | cytosol | 1.5.1.3 | (HMPREF0986_02363 or HMPREF0986_02364) or HMPREF0986_02715 | -
DHFR: Dihydrofolate Reductase | 7,8-Dihydrofolate + H+ + NADPH ⇌ NADP+ + 5,6,7,8-Tetrahydrofolate | cytosol | 1.5.1.3 | 1127356.4.2835_12.peg | -
FPGS_tm: TetrahydrofolateL-glutamate gamma-ligase (ADP-forming) | ATP + L-glutamate + 5,6,7,8-Tetrahydrofolate → ADP + H+ + phosphate + Tetrahydrofolyl-[Glu](2) | cytosol | 6.3.2.17 | 1127356.4.3827_11_19.peg | -
FOLD3: dihydropteroate synthase | 2-Amino-4-hydroxy-6-hydroxymethyl-7,8-dihydropteridine diphosphate + 4-Aminobenzoate → Dihydropteroate + Diphosphate | cytosol | 2.5.1.15 | 1127356.4.2265.peg | -
FPGS7: Folylpolyglutamate Synthetase (10Fthf) | 10-Formyltetrahydrofolate + ATP + 4 L-glutamate → 10-formyltetrahydrofolate-[Glu](5) + ADP + 3 H2O + H+ + phosphate | cytosol | 6.3.2.17 | HMPREF0986_03693 and HMPREF0986_03693 | -
AKP1: alkaline phosphatase (Dihydroneopterin) | 7,8-dihydroneopterin 3-triphosphate(4-) + 3 H2O → Dihydroneopterin + 2 H+ + 3 phosphate | cytosol | 3.1.3.1 | HMPREF0986_00146 | -
DHNPA: dihydroneopterin aldolase | Dihydroneopterin → 2-Amino-4-hydroxy-6-hydroxymethyl-7,8-dihydropteridine + glycolaldehyde | cytosol | 4.1.2.25 | 1127356.4.2144_7.peg | -
HPPK: 2-amino-4-hydroxy-6-hydroxymethyldihydropteridine diphosphokinase | 2-Amino-4-hydroxy-6-hydroxymethyl-7,8-dihydropteridine + ATP → 2-Amino-4-hydroxy-6-hydroxymethyl-7,8-dihydropteridine diphosphate + AMP + H+ | cytosol | 2.7.6.3 | 1127356.4.2935.peg | -
DAPMDH: Meso-diaminopimelate D-dehydrogenase | meso-2,6-Diaminoheptanedioate + H2O + NADP+ ⇌ H+ + L-2-Amino-6-oxopimelate + NADPH + Ammonium | cytosol | 1.4.1.16 | 1127356.4.1401.peg | -
DNTPPA: Dihydroneopterin triphosphate pyrophosphatase | 7,8-dihydroneopterin 3-triphosphate(4-) + H2O → Dihydroneopterin monophosphate + H+ + Diphosphate | cytosol | 3.6.1.- | - | -
DNMPPA: Dihydroneopterin monophosphate dephosphorylase | Dihydroneopterin monophosphate + H2O → Dihydroneopterin + phosphate | cytosol | 3.6.1.- | - | -
FTHFCL: 5-Formethyltetrahydrofolate Cyclo-Ligase | 5-formyltetrahydrofolate(2-) + ATP → ADP + 5,10-Methenyltetrahydrofolate + phosphate | cytosol | 6.3.3.2 | HMPREF0986_01435 | -
MTHFC: Methenyltetrahydrofolate Cyclohydrolase | H2O + 5,10-Methenyltetrahydrofolate ⇌ 10-Formyltetrahydrofolate + H+ | cytosol | 3.5.4.9 | HMPREF0986_00313 and HMPREF0986_00313 | -
FTHFD: formyltetrahydrofolate deformylase | 10-Formyltetrahydrofolate + H2O → Formate + H+ + 5,6,7,8-Tetrahydrofolate | cytosol | 3.5.1.10 | HMPREF0986_04087 | -
MTHFD: Methylenetetrahydrofolate Dehydrogenase (NADP) | 5,10-Methylenetetrahydrofolate + NADP+ ⇌ 5,10-Methenyltetrahydrofolate + NADPH | cytosol | 1.5.1.5 | HMPREF0986_00313 and HMPREF0986_00313 | -
METFR: methylenetetrahydrofolate reductase NADPH2 | 5-Methyltetrahydrofolate + NADP+ ⇌ 2 H+ + 5,10-Methylenetetrahydrofolate + NADPH | cytosol | 1.5.1.20 | HMPREF0986_04319 | -
r0120: GTP 7, 8-8, 9-Dihydrolase | GTP + H2O → Formamidopyrimidine nucleoside triphosphate | cytosol | 3.5.4.16 | HMPREF0986_03889 | -
r0775: Formamidopyrimidine Nucleoside Triphosphate 7, 8-8, 9-Dihydrolase | Formamidopyrimidine nucleoside triphosphate + H2O → 2,5-Diaminopyrimidine nucleoside triphosphate + Formate + H+ | cytosol | 3.5.4.16 | HMPREF0986_03889 | -
r0777: GTP 7, 8-8, 9-Dihydrolase | 2,5-Diaminopyrimidine nucleoside triphosphate → 2,5-Diamino-6-(5-triphosphoryl-3,4-trihydroxy-2-oxopentyl)- amino-4-oxopyrimidine | cytosol | 3.5.4.16 | HMPREF0986_03889 | -
r0708: 2-Amino-4-Hydroxy-6- (Erythro-1, 2, 3-Trihydroxypropyl) Dihydropteridine Triphosphate 7, 8-8, 9-Dihydrolase | 7,8-dihydroneopterin 3-triphosphate(4-) + H2O → 2,5-Diamino-6-(5-triphosphoryl-3,4-trihydroxy-2-oxopentyl)- amino-4-oxopyrimidine | cytosol | 3.5.4.16 | HMPREF0986_03889 | -